A KEGG organism pathway
Organism: Podospora anserina (Eukaryotes > Fungi > Ascomycetes > Sordariomycetes) (part 3 of 10)
Projected from a reference pathway through KEGG orthologs, so not all of it need apply to this organism.

## Reaction sequence 21 (genes listed for only part of it)
(6) 2-Methoxy-6-all-trans-polyprenyl-1,4-benzoquinol <=> 5-Methoxy-2-methyl-3-(all-trans-polyprenyl)benzene-1,4-diol. S-Adenosyl-L-methionine + 2-Methoxy-6-all-trans-polyprenyl-1,4-benzoquinol <=> S-Adenosyl-L-homocysteine + 5-Methoxy-2-methyl-3-(all-trans-polyprenyl)benzene-1,4-diol (R09737, EC 2.1.1.201). Catalysed by 2-methoxy-6-polyprenyl-1,4-benzoquinol methylase: PODANSg3245.
(7) 5-Methoxy-2-methyl-3-(all-trans-polyprenyl)benzene-1,4-diol => 2-Polyprenyl-3-methyl-6-methoxy-1,4-benzoquinone. Reaction R13456. No gene is listed for this step.
(8) 2-Polyprenyl-3-methyl-6-methoxy-1,4-benzoquinone <=> 2-Polyprenyl-3-methyl-5-hydroxy-6-methoxy-1,4-benzoquinone. Reaction R13408. No gene is listed for this step.
(9) 2-Polyprenyl-3-methyl-5-hydroxy-6-methoxy-1,4-benzoquinone <=> Ubiquinone. 2-Polyprenyl-3-methyl-5-hydroxy-6-methoxy-1,4-benzoquinone + S-Adenosyl-L-methionine <=> Ubiquinone + S-Adenosyl-L-homocysteine (R08781, EC 2.1.1.64). Catalysed by polyprenyldihydroxybenzoate methyltransferase / 3-demethylubiquinol 3-O-methyltransferase: PODANSg3177.

## Reaction sequence 22
(1) Acetyl-CoA + Oxaloacetate <=> Citrate. Reaction R00351 (PODANS72p205, PODANSg3467, PODANSg6517), as in step 1 of reaction sequence 4.
(2) Citrate <=> cis-Aconitate. Reaction R01325 (PODANSg9278), as in step 2 of reaction sequence 4.
(3) cis-Aconitate <=> Isocitrate. Reaction R01900 (PODANSg9278), as in step 2 of reaction sequence 4.
(4) Isocitrate <=> Glyoxylate. Isocitrate <=> Succinate + Glyoxylate (R00479, EC 4.1.3.1). Catalysed by isocitrate/methylisocitrate lyase: PODANS72p206, PODANSg9124.
(5) Acetyl-CoA + Glyoxylate <=> (S)-Malate. (S)-Malate + CoA <=> Acetyl-CoA + H2O + Glyoxylate (R00472, EC 2.3.3.9). Catalysed by malate synthase: PODANSg4427.
(6) (S)-Malate <=> Oxaloacetate. Reaction R00342 (PODANSg5466, PODANSg6062), as in step 10 of reaction sequence 4.

## Reaction sequence 23 (genes listed for only part of it)
(1) Geranylgeranyl diphosphate <=> Prephytoene diphosphate. 2 Geranylgeranyl diphosphate <=> Diphosphate + Prephytoene diphosphate (R02065, EC 2.5.1.32). Catalysed by 15-cis-phytoene synthase / lycopene beta-cyclase: PODANSg3995.
(2) Prephytoene diphosphate <=> 15-cis-Phytoene. Prephytoene diphosphate <=> Diphosphate + 15-cis-Phytoene (R04218, EC 2.5.1.32). Catalysed by 15-cis-phytoene synthase / lycopene beta-cyclase: PODANSg3995.
(3) 15-cis-Phytoene <=> 15,9'-dicis-Phytofluene. Reaction R09653. No gene is listed for this step.
(4) 15,9'-dicis-Phytofluene <=> 9,15,9'-tricis-zeta-Carotene. Reaction R09654. No gene is listed for this step.
(5) 9,15,9'-tricis-zeta-Carotene <=> 9,9'-dicis-zeta-Carotene. Reaction R09655. No gene is listed for this step.
(6) 9,9'-dicis-zeta-Carotene <=> 7,9,9'-tricis-Neurosporene. Reaction R09656. No gene is listed for this step.
(7) 7,9,9'-tricis-Neurosporene <=> 7,9,7',9'-tetracis-Lycopene. Reaction R09658. No gene is listed for this step.
(8) 7,9,7',9'-tetracis-Lycopene <=> Lycopene. Reaction R07512. No gene is listed for this step.
(9) From the product of step 2: 15-cis-Phytoene <=> all-trans-Phytofluene. 15-cis-Phytoene + Acceptor <=> all-trans-Phytofluene + Reduced acceptor (R09692, EC 1.3.99.30). Catalysed by phytoene desaturase (3,4-didehydrolycopene-forming): PODANSg3970.
(10) all-trans-Phytofluene <=> all-trans-zeta-Carotene. all-trans-Phytofluene + Acceptor <=> all-trans-zeta-Carotene + Reduced acceptor (R04787, EC 1.3.99.30). Catalysed by phytoene desaturase (3,4-didehydrolycopene-forming): PODANSg3970.
(11) all-trans-zeta-Carotene <=> all-trans-Neurosporene. all-trans-zeta-Carotene + Reduced acceptor + Oxygen <=> all-trans-Neurosporene + 2 H2O + Acceptor (R04798, EC 1.3.99.30). Catalysed by phytoene desaturase (3,4-didehydrolycopene-forming): PODANSg3970.
(12) all-trans-Neurosporene <=> Lycopene. all-trans-Neurosporene + Reduced acceptor + Oxygen <=> Lycopene + Acceptor + 2 H2O (R04800, EC 1.3.99.30). Catalysed by phytoene desaturase (3,4-didehydrolycopene-forming): PODANSg3970.

## Reaction sequence 24
(1) UDP <=> dUDP. Reaction R02018 (PODANSg6979, PODANSg5513), as in step 7 of reaction sequence 13.
(2) dUDP <=> dUTP. Reaction R02331 (PODANSg8746), as in step 8 of reaction sequence 13.
(3) dUTP <=> dUMP. dUTP + H2O <=> dUMP + Diphosphate (R02100, EC 3.6.1.23). Catalysed by dUTP diphosphatase: PODANSg5788.
(4) dUMP <=> dTMP. dUMP + 5,10-Methylenetetrahydrofolate <=> Dihydrofolate + dTMP (R02101, EC 2.1.1.45). Catalysed by thymidylate synthase: PODANSg1170.
(5) dTMP <=> dTDP. ATP + dTMP <=> ADP + dTDP (R02094, EC 2.7.4.9). Catalysed by dTMP kinase: PODANSg156.
(6) dTDP <=> dTTP. ATP + dTDP <=> ADP + dTTP (R02093, EC 2.7.4.6). Catalysed by nucleoside-diphosphate kinase: PODANSg8746.

## Reaction sequence 25
(1) IMP <=> Xanthosine 5'-phosphate. IMP + NAD+ + H2O <=> Xanthosine 5'-phosphate + NADH + H+ (R01130, EC 1.1.1.205). Catalysed by IMP dehydrogenase: PODANSg5795.
(2) Xanthosine 5'-phosphate <=> GMP. ATP + Xanthosine 5'-phosphate + Ammonia <=> AMP + Diphosphate + GMP (R01230, EC 6.3.5.2). Catalysed by GMP synthase (glutamine-hydrolysing): PODANSg8434. Alternatively: ATP + Xanthosine 5'-phosphate + L-Glutamine + H2O <=> AMP + Diphosphate + GMP + L-Glutamate (R01231, EC 6.3.5.2). Catalysed by GMP synthase (glutamine-hydrolysing): PODANSg8434.
(3) GMP <=> GDP. ATP + GMP <=> ADP + GDP (R00332, EC 2.7.4.8). Catalysed by guanylate kinase: PODANSg7722.
(4) GDP <=> GTP. ATP + GDP <=> ADP + GTP (R00330, EC 2.7.4.6). Catalysed by nucleoside-diphosphate kinase: PODANSg8746.

## Reaction sequence 26
(1) UMP <=> UDP. ATP + UMP <=> ADP + UDP (R00158, EC 2.7.4.14). Catalysed by UMP-CMP kinase: PODANSg10067, PODANSg4749.
(2) UDP <=> UTP. ATP + UDP <=> ADP + UTP (R00156, EC 2.7.4.6). Catalysed by nucleoside-diphosphate kinase: PODANSg8746.
(3) UTP <=> CTP. ATP + UTP + Ammonia <=> ADP + Orthophosphate + CTP (R00571, EC 6.3.4.2). Catalysed by CTP synthase: PODANSg6284. Alternatively: ATP + UTP + L-Glutamine + H2O <=> ADP + Orthophosphate + CTP + L-Glutamate (R00573, EC 6.3.4.2). Catalysed by CTP synthase: PODANSg6284.
(4) CTP <=> CDP. ATP + CDP <=> ADP + CTP (R00570, EC 2.7.4.6). Catalysed by nucleoside-diphosphate kinase: PODANSg8746.

## Reaction sequence 27
(1) Tetrahydrofolate <=> 5,10-Methylenetetrahydrofolate. 5,10-Methylenetetrahydrofolate + Glycine + H2O <=> Tetrahydrofolate + L-Serine (R00945, EC 2.1.2.1). Catalysed by glycine hydroxymethyltransferase: PODANSg1739, PODANSg674.
(2) 5,10-Methylenetetrahydrofolate <=> 5,10-Methenyltetrahydrofolate. 5,10-Methylenetetrahydrofolate + NADP+ <=> 5,10-Methenyltetrahydrofolate + NADPH (R01220, EC 1.5.1.5). Catalysed by methylenetetrahydrofolate dehydrogenase (NADP+) / methenyltetrahydrofolate cyclohydrolase / formyltetrahydrofolate synthetase: PODANSg944. Alternatively: 5,10-Methylenetetrahydrofolate + NAD+ <=> 5,10-Methenyltetrahydrofolate + NADH (R01218, EC 1.5.1.15). Catalysed by methylenetetrahydrofolate dehydrogenase (NAD+): PODANSg4157.
(3) 5,10-Methenyltetrahydrofolate <=> 10-Formyltetrahydrofolate. 5,10-Methenyltetrahydrofolate + H2O <=> 10-Formyltetrahydrofolate + H+ (R01655, EC 3.5.4.9). Catalysed by methylenetetrahydrofolate dehydrogenase (NADP+) / methenyltetrahydrofolate cyclohydrolase / formyltetrahydrofolate synthetase: PODANSg944.
(4) 10-Formyltetrahydrofolate <=> Tetrahydrofolate. Tetrahydrofolate + Formate + ATP <=> ADP + Orthophosphate + 10-Formyltetrahydrofolate (R00943, EC 6.3.4.3). Catalysed by methylenetetrahydrofolate dehydrogenase (NADP+) / methenyltetrahydrofolate cyclohydrolase / formyltetrahydrofolate synthetase: PODANSg944.

## Reaction sequence 28
(1) Pimeloyl-[acyl-carrier protein] <=> 8-Amino-7-oxononanoate. Pimeloyl-[acyl-carrier protein] + L-Alanine <=> 8-Amino-7-oxononanoate + Acyl-carrier protein + CO2 (R10124, EC 2.3.1.47). Catalysed by 8-amino-7-oxononanoate synthase: PODANSg530.
(2) New starting compound: Pimeloyl-CoA <=> 8-Amino-7-oxononanoate. Pimeloyl-CoA + L-Alanine <=> 8-Amino-7-oxononanoate + CoA + CO2 (R03210, EC 2.3.1.47). Catalysed by 8-amino-7-oxononanoate synthase: PODANSg530.
(3) 8-Amino-7-oxononanoate <=> 7,8-Diaminononanoate. S-Adenosyl-L-methionine + 8-Amino-7-oxononanoate <=> S-Adenosyl-4-methylthio-2-oxobutanoate + 7,8-Diaminononanoate (R03231, EC 2.6.1.62). Catalysed by bifunctional dethiobiotin synthetase / spermidine---8-amino-7-oxononanoate transaminase: PODANSg531.
(4) 7,8-Diaminononanoate <=> Dethiobiotin. ATP + 7,8-Diaminononanoate + CO2 <=> ADP + Orthophosphate + Dethiobiotin (R03182, EC 6.3.3.3). Catalysed by bifunctional dethiobiotin synthetase / spermidine---8-amino-7-oxononanoate transaminase: PODANSg531.
(5) Dethiobiotin <=> Biotin. Dethiobiotin + Sulfur donor + 2 S-Adenosyl-L-methionine + 2 e- + 2 H+ <=> Biotin + 2 L-Methionine + 2 5'-Deoxyadenosine (R01078, EC 2.8.1.6). Catalysed by biotin synthase: PODANSg529.

## Reaction sequence 29
(1) Palmitoyl-CoA <=> 3-Dehydrosphinganine. Palmitoyl-CoA + L-Serine <=> 3-Dehydrosphinganine + CoA + CO2 (R01281, EC 2.3.1.50). Catalysed by serine palmitoyltransferase: PODANSg1677, PODANSg5077.
(2) 3-Dehydrosphinganine <=> Sphinganine. Sphinganine + NADP+ <=> 3-Dehydrosphinganine + NADPH + H+ (R02978, EC 1.1.1.102). Catalysed by 3-dehydrosphinganine reductase: PODANSg5195.
(3) Sphinganine <=> Dihydroceramide. Acyl-CoA + Sphinganine <=> CoA + Dihydroceramide (R06517, EC 2.3.1.297). Catalysed by very-long-chain ceramide synthase: PODANSg3568, PODANSg4990.
(4) Dihydroceramide <=> N-Acylsphingosine. Dihydroceramide + 2 Ferrocytochrome b5 + Oxygen + 2 H+ <=> N-Acylsphingosine + 2 Ferricytochrome b5 + 2 H2O (R06519, EC 1.14.19.17). Catalysed by sphingolipid 4-desaturase/C4-monooxygenase: PODANSg9178.
(5) N-Acylsphingosine <=> Sphingosine. N-Acylsphingosine + H2O <=> Fatty acid + Sphingosine (R01494, EC 3.5.1.23). Catalysed by neutral ceramidase: PODANSg3172, PODANSg7979.

## Reaction sequence 30
(1) (Glc)3 (GlcNAc)2 (Man)9 (Asn)1 <=> (Glc)2 (GlcNAc)2 (Man)9 (Asn)1. H2O + G00009 <=> beta-D-Glucose + G00171 (R05979, EC 3.2.1.106). Catalysed by mannosyl-oligosaccharide glucosidase: PODANSg8409.
(2) (Glc)2 (GlcNAc)2 (Man)9 (Asn)1 <=> (Glc)1 (GlcNAc)2 (Man)9 (Asn)1. H2O + G00171 <=> D-Glucose + G00010 (R05980, EC 3.2.1.207). Catalysed by mannosyl-oligosaccharide alpha-1,3-glucosidase: PODANSg8745.
(3) (Glc)1 (GlcNAc)2 (Man)9 (Asn)1 <=> (GlcNAc)2 (Man)9 (Asn)1. H2O + G00010 <=> D-Glucose + G00011 (R05981, EC 3.2.1.207). Catalysed by mannosyl-oligosaccharide alpha-1,3-glucosidase: PODANSg8745.
(4) (GlcNAc)2 (Man)9 (Asn)1 <=> (GlcNAc)2 (Man)8 (Asn)1. H2O + G00011 <=> D-Mannose + G10694 (R06722, EC 3.2.1.209). Catalysed by endoplasmic reticulum Man9GlcNAc2 1,2-alpha-mannosidase: PODANSg09987.
(5) (GlcNAc)2 (Man)8 (Asn)1 <=> (GlcNAc)2 (Man)5 (Asn)1. G10694 + 3 H2O <=> G00012 + 3 D-Mannose (R12479, EC 3.2.1.113). Catalysed by mannosyl-oligosaccharide alpha-1,2-mannosidase: PODANSg141, PODANSg1779, PODANSg2866, PODANSg3045, PODANSg5848, PODANSg7492, PODANSg8293.

## Reaction sequence 31
(1) L-Glutamate <=> 4-Aminobutanoate. L-Glutamate <=> 4-Aminobutanoate + CO2 (R00261, EC 4.1.1.15). Catalysed by glutamate decarboxylase: PODANSg1688, PODANSg6789.
(2) 4-Aminobutanoate <=> Succinate semialdehyde. 4-Aminobutanoate + 2-Oxoglutarate <=> Succinate semialdehyde + L-Glutamate (R01648, EC 2.6.1.19). Catalysed by 4-aminobutyrate aminotransferase / (S)-3-amino-2-methylpropionate transaminase: PODANSg5164.
(3) Succinate semialdehyde <=> Succinate. Succinate semialdehyde + NAD+ + H2O <=> Succinate + NADH + H+ (R00713, EC 1.2.1.16). Catalysed by succinate-semialdehyde dehydrogenase / glutarate-semialdehyde dehydrogenase: PODANSg09438. Alternatively: Succinate semialdehyde + NADP+ + H2O <=> Succinate + NADPH + H+ (R00714, EC 1.2.1.16, 1.2.1.79). Catalysed by succinate-semialdehyde dehydrogenase / glutarate-semialdehyde dehydrogenase: PODANSg09438.

## Reaction sequence 32
(1) L-Methionine <=> S-Adenosyl-L-methionine. Reaction R00177 (PODANSg4155), as in step 1 of reaction sequence 14.
(2) S-Adenosyl-L-methionine <=> S-Adenosyl-L-homocysteine. S-Adenosyl-L-methionine + DNA cytosine <=> S-Adenosyl-L-homocysteine + 5-Methylcytosine in DNA (R04858, EC 2.1.1.37). Catalysed by DNA (cytosine-5)-methyltransferase 1: PODANSg1750, PODANSg4442.
(3) S-Adenosyl-L-homocysteine <=> L-Homocysteine. S-Adenosyl-L-homocysteine + H2O <=> Adenosine + L-Homocysteine (R00192, EC 3.13.2.1). Catalysed by adenosylhomocysteinase: PODANSg471.
(4) L-Serine + L-Homocysteine <=> L-Cystathionine. L-Serine + L-Homocysteine <=> L-Cystathionine + H2O (R01290, EC 4.2.1.22). Catalysed by cystathionine beta-synthase: PODANSg4727.

## Reaction sequence 33
(1) IMP <=> N6-(1,2-Dicarboxyethyl)-AMP. GTP + IMP + L-Aspartate <=> GDP + Orthophosphate + N6-(1,2-Dicarboxyethyl)-AMP (R01135, EC 6.3.4.4). Catalysed by adenylosuccinate synthase: PODANSg5086.
(2) N6-(1,2-Dicarboxyethyl)-AMP <=> AMP. N6-(1,2-Dicarboxyethyl)-AMP <=> Fumarate + AMP (R01083, EC 4.3.2.2). Catalysed by adenylosuccinate lyase: PODANSg4832.
(3) AMP => ADP. ATP + AMP <=> 2 ADP (R00127, EC 2.7.4.3). Catalysed by adenylate kinase: PODANSg6367; adenylate kinase: PODANSg8348. Alternatively: Nucleoside triphosphate + AMP <=> NDP + ADP (R00333, EC 2.7.4.10). Catalysed by nucleoside-triphosphate--adenylate kinase: PODANSg09416.
(4) ADP <=> ATP. ATP + NDP <=> ADP + Nucleoside triphosphate (R00331, EC 2.7.4.6). Catalysed by nucleoside-diphosphate kinase: PODANSg8746.

## Reaction sequence 34
(1) Sulfate <=> Adenylyl sulfate. ATP + Sulfate <=> Diphosphate + Adenylyl sulfate (R00529, EC 2.7.7.4). Catalysed by sulfate adenylyltransferase: PODANSg4524.
(2) Adenylyl sulfate <=> 3'-Phosphoadenylyl sulfate. ATP + Adenylyl sulfate <=> ADP + 3'-Phosphoadenylyl sulfate (R00509, EC 2.7.1.25). Catalysed by adenylylsulfate kinase: PODANSg5985.
(3) 3'-Phosphoadenylyl sulfate <=> Sulfite. Thioredoxin + 3'-Phosphoadenylyl sulfate <=> Thioredoxin disulfide + Sulfite + Adenosine 3',5'-bisphosphate (R02021, EC 1.8.4.8). Catalysed by phosphoadenosine phosphosulfate reductase: PODANSg4468.
(4) Sulfite <=> Hydrogen sulfide. Hydrogen sulfide + 3 NADP+ + 3 H2O <=> Sulfite + 3 NADPH + 3 H+ (R00858, EC 1.8.1.2). Catalysed by sulfite reductase (NADPH) flavoprotein alpha-component: PODANSg3234; sulfite reductase (NADPH) hemoprotein beta-component: PODANSg3790.

## Reaction sequence 35
(1) Glycine + Lipoylprotein <=> [Protein]-S8-aminomethyldihydrolipoyllysine + CO2 (R03425, EC 1.4.4.2). Catalysed by glycine cleavage system P protein (glycine dehydrogenase): PODANSg3579.
(2) [Protein]-S8-aminomethyldihydrolipoyllysine + Tetrahydrofolate <=> Dihydrolipoylprotein + 5,10-Methylenetetrahydrofolate + Ammonia (R04125, EC 2.1.2.10). Catalysed by glycine cleavage system T protein (aminomethyltransferase): PODANSg2101.
(3) Dihydrolipoylprotein <=> Lipoylprotein. Dihydrolipoylprotein + NAD+ <=> Lipoylprotein + NADH + H+ (R03815, EC 1.8.1.4). Catalysed by dihydrolipoyl dehydrogenase: PODANSg9262.
(4) From the substrate of step 2: Glycine + Tetrahydrofolate <=> Ammonia + 5,10-Methylenetetrahydrofolate. Glycine + Tetrahydrofolate + NAD+ <=> 5,10-Methylenetetrahydrofolate + Ammonia + CO2 + NADH + H+ (R01221, EC 1.4.1.27). Catalysed by glycine cleavage system P protein (glycine dehydrogenase): PODANSg3579; dihydrolipoyl dehydrogenase: PODANSg9262; glycine cleavage system T protein (aminomethyltransferase): PODANSg2101; glycine cleavage system H protein: PODANSg8430.

## Reaction sequence 36
(1) D-Galactose <=> alpha-D-Galactose (R10619, EC 5.1.3.3). Catalysed by aldose 1-epimerase: PODANSg1167, PODANSg1267, PODANSg6593.
(2) alpha-D-Galactose <=> alpha-D-Galactose 1-phosphate. ATP + alpha-D-Galactose <=> ADP + alpha-D-Galactose 1-phosphate (R01092, EC 2.7.1.6). Catalysed by galactokinase: PODANSg6132.
(3) alpha-D-Galactose 1-phosphate + UDP-glucose <=> UDP-alpha-D-galactose + D-Glucose 1-phosphate. UDP-glucose + alpha-D-Galactose 1-phosphate <=> D-Glucose 1-phosphate + UDP-alpha-D-galactose (R00955, EC 2.7.7.12). Catalysed by UDPglucose--hexose-1-phosphate uridylyltransferase: PODANSg7601.
(4) UDP-alpha-D-galactose <=> UDP-glucose. UDP-glucose <=> UDP-alpha-D-galactose (R00291, EC 5.1.3.2). Catalysed by UDP-glucose 4-epimerase: PODANSg3698, PODANSg861.

## Reaction sequence 37
(1) Nitrate <=> Nitrite. Nitrite + NAD+ + H2O <=> Nitrate + NADH + H+ (R00794, EC 1.7.1.1, 1.7.1.2). Catalysed by nitrate reductase (NAD(P)H): PODANSg6246. Alternatively: Nitrite + NADP+ + H2O <=> Nitrate + NADPH + H+ (R00796, EC 1.7.1.2, 1.7.1.3). Catalysed by nitrate reductase (NAD(P)H): PODANSg6246.
(2) Nitrite <=> Ammonia. Ammonia + 3 NAD+ + 2 H2O <=> Nitrite + 3 NADH + 3 H+ (R00787, EC 1.7.1.4). Catalysed by nitrite reductase (NAD(P)H): PODANSg3187. Alternatively: Ammonia + 3 NADP+ + 2 H2O <=> Nitrite + 3 NADPH + 3 H+ (R00789, EC 1.7.1.4). Catalysed by nitrite reductase (NAD(P)H): PODANSg3187.

## Reaction sequence 38
(1) 3-Methyl-2-oxobutanoic acid + Acetyl-CoA <=> alpha-Isopropylmalate. alpha-Isopropylmalate + CoA <=> Acetyl-CoA + 3-Methyl-2-oxobutanoic acid + H2O (R01213, EC 2.3.3.13). Catalysed by 2-isopropylmalate synthase: PODANSg4462.
(2) alpha-Isopropylmalate => (2R,3S)-3-Isopropylmalate. alpha-Isopropylmalate <=> 2-Isopropylmaleate + H2O (R03968, EC 4.2.1.33). Catalysed by 3-isopropylmalate dehydratase: PODANSg6185. Then: (2R,3S)-3-Isopropylmalate <=> 2-Isopropylmaleate + H2O (R04001, EC 4.2.1.33). Catalysed by 3-isopropylmalate dehydratase: PODANSg6185.
(3) (2R,3S)-3-Isopropylmalate <=> 4-Methyl-2-oxopentanoate. (2R,3S)-3-Isopropylmalate + NAD+ <=> (2S)-2-Isopropyl-3-oxosuccinate + NADH + H+ (R04426, EC 1.1.1.85). Catalysed by 3-isopropylmalate dehydrogenase: PODANSg5277. Then: 4-Methyl-2-oxopentanoate + CO2 <=> (2S)-2-Isopropyl-3-oxosuccinate (R01652). Non-enzymatic.

## Reaction sequence 39
(1) Acetyl-CoA <=> Malonyl-CoA. ATP + Acetyl-CoA + HCO3- <=> ADP + Orthophosphate + Malonyl-CoA (R00742, EC 6.4.1.2). Catalysed by acetyl-CoA carboxylase / biotin carboxylase 1: PODANSg4668.
(2) Malonyl-CoA <=> Malonyl-[acyl-carrier protein]. Malonyl-CoA + Acyl-carrier protein <=> CoA + Malonyl-[acyl-carrier protein] (R01626, EC 2.3.1.39, 2.3.1.86). Catalysed by [acyl-carrier-protein] S-malonyltransferase: PODANSg938; fatty acid synthase subunit beta, fungi type: PODANSg3685, PODANSg8559.
(3) From the substrate of step 1: Acetyl-CoA <=> Acetyl-[acyl-carrier protein]. Acetyl-CoA + Acyl-carrier protein <=> CoA + Acetyl-[acyl-carrier protein] (R01624, EC 2.3.1.86). Catalysed by fatty acid synthase subunit beta, fungi type: PODANSg3685, PODANSg8559.
(4) Acetyl-[acyl-carrier protein] + Malonyl-[acyl-carrier protein] <=> Acetoacetyl-[acp]. Reaction R04355 (PODANSg3686, PODANSg8560, PODANSg5352), as in step 1 of reaction sequence 1.

## Reaction sequence 40
(1) sn-Glycerol 3-phosphate <=> 1-Acyl-sn-glycerol 3-phosphate. sn-Glycerol 3-phosphate + Acyl-CoA <=> 1-Acyl-sn-glycerol 3-phosphate + CoA (R00851, EC 2.3.1.15). Catalysed by glycerol-3-phosphate O-acyltransferase / dihydroxyacetone phosphate acyltransferase: PODANSg3091.
(2) 1-Acyl-sn-glycerol 3-phosphate <=> Phosphatidate. Phosphatidate + CoA <=> 1-Acyl-sn-glycerol 3-phosphate + Acyl-CoA (R02241, EC 2.3.1.51). Catalysed by lysophosphatidate acyltransferase: PODANSg5471; lysophospholipid acyltransferase: PODANSg4820; TAG lipase / steryl ester hydrolase / phospholipase A2 / LPA acyltransferase: PODANSg2357; 1-acylglycerol-3-phosphate O-acyltransferase: PODANSg8181.
(3) Phosphatidate <=> 1,2-Diacyl-sn-glycerol. Phosphatidate + H2O <=> 1,2-Diacyl-sn-glycerol + Orthophosphate (R02239, EC 3.1.3.4). Catalysed by phosphatidate phosphatase LPIN: PODANSg5853.
(4) 1,2-Diacyl-sn-glycerol <=> Triacylglycerol. Triacylglycerol + CoA <=> 1,2-Diacyl-sn-glycerol + Acyl-CoA (R02251, EC 2.3.1.20). Catalysed by diacylglycerol O-acyltransferase 1: PODANSg5375.

## Reaction sequence 41
(1) D-Fructose 6-phosphate <=> D-Glucosamine 6-phosphate. L-Glutamine + D-Fructose 6-phosphate <=> L-Glutamate + D-Glucosamine 6-phosphate (R00768, EC 2.6.1.16). Catalysed by glutamine---fructose-6-phosphate transaminase (isomerizing): PODANSg4314.
(2) D-Glucosamine 6-phosphate <=> N-Acetyl-D-glucosamine 6-phosphate. Acetyl-CoA + D-Glucosamine 6-phosphate <=> CoA + N-Acetyl-D-glucosamine 6-phosphate (R02058, EC 2.3.1.4). Catalysed by glucosamine-phosphate N-acetyltransferase: PODANSg072.
(3) N-Acetyl-D-glucosamine 6-phosphate <=> N-Acetyl-alpha-D-glucosamine 1-phosphate (R08193, EC 5.4.2.3). Catalysed by phosphoacetylglucosamine mutase: PODANSg5682.
(4) N-Acetyl-alpha-D-glucosamine 1-phosphate <=> UDP-N-acetyl-alpha-D-glucosamine. UTP + N-Acetyl-alpha-D-glucosamine 1-phosphate <=> Diphosphate + UDP-N-acetyl-alpha-D-glucosamine (R00416, EC 2.7.7.23). Catalysed by UDP-N-acetylglucosamine/UDP-N-acetylgalactosamine diphosphorylase: PODANSg09471.

## Reaction sequence 42
(1) Lycopene <=> 3,4-Dehydrolycopene. Lycopene + Reduced acceptor + Oxygen <=> 3,4-Dehydrolycopene + Acceptor + H2O (R07518, EC 1.3.99.30). Catalysed by phytoene desaturase (3,4-didehydrolycopene-forming): PODANSg3970.
(2) 3,4-Dehydrolycopene <=> Torulene (R10508, EC 5.5.1.19). Catalysed by 15-cis-phytoene synthase / lycopene beta-cyclase: PODANSg3995.
(3) Torulene <=> 4'-Apo-beta,psi-caroten-4'-al. Torulene + Oxygen <=> 4'-Apo-beta,psi-caroten-4'-al + 3-Methyl-2-butenal (R09782, EC 1.13.11.59). Catalysed by torulene dioxygenase: PODANSg626.
(4) 4'-Apo-beta,psi-caroten-4'-al <=> Neurosporaxanthin. 4'-Apo-beta,psi-caroten-4'-al + NAD+ + H2O <=> Neurosporaxanthin + NADH + H+ (R09783, EC 1.2.1.82). Catalysed by beta-apo-4'-carotenal oxygenase: PODANSg936.

## Reaction sequence 43
(1) 3-Phospho-D-glycerate <=> 3-Phosphonooxypyruvate. 3-Phospho-D-glycerate + NAD+ <=> 3-Phosphonooxypyruvate + NADH + H+ (R01513, EC 1.1.1.95). Catalysed by D-3-phosphoglycerate dehydrogenase / 2-oxoglutarate reductase: PODANSg2909, PODANSg8350.
(2) 3-Phosphonooxypyruvate <=> O-Phospho-L-serine. O-Phospho-L-serine + 2-Oxoglutarate <=> 3-Phosphonooxypyruvate + L-Glutamate (R04173, EC 2.6.1.52). Catalysed by phosphoserine aminotransferase: PODANSg8362.
(3) O-Phospho-L-serine <=> L-Serine. O-Phospho-L-serine + H2O <=> L-Serine + Orthophosphate (R00582, EC 3.1.3.3). Catalysed by phosphoserine phosphatase: PODANSg4469.

## Reaction sequence 44
(1) Chorismate <=> Prephenate (R01715, EC 5.4.99.5). Catalysed by chorismate mutase: PODANSg7363.
(2) Prephenate <=> 3-(4-Hydroxyphenyl)pyruvate. Prephenate + NADP+ <=> 3-(4-Hydroxyphenyl)pyruvate + CO2 + NADPH + H+ (R01730, EC 1.3.1.13). Catalysed by prephenate dehydrogenase (NADP+): PODANSg5004.
(3) 3-(4-Hydroxyphenyl)pyruvate <=> L-Tyrosine. L-Tyrosine + 2-Oxoglutarate <=> 3-(4-Hydroxyphenyl)pyruvate + L-Glutamate (R00734, EC 2.6.1.1, 2.6.1.5, 2.6.1.57, 2.6.1.9). Catalysed by histidinol-phosphate aminotransferase: PODANSg3610; aromatic amino acid aminotransferase I / 2-aminoadipate transaminase: PODANSg5646; aspartate aminotransferase, cytoplasmic: PODANSg463; aspartate aminotransferase, mitochondrial: PODANSg513.

## Reaction sequence 45
(1) Dimethylallyl diphosphate + Isopentenyl diphosphate <=> Geranyl diphosphate. Dimethylallyl diphosphate + Isopentenyl diphosphate <=> Diphosphate + Geranyl diphosphate (R01658, EC 2.5.1.1). Catalysed by farnesyl diphosphate synthase: PODANSg8918; geranylgeranyl diphosphate synthase, type III: PODANSg7846.
(2) Geranyl diphosphate + Isopentenyl diphosphate <=> trans,trans-Farnesyl diphosphate. Geranyl diphosphate + Isopentenyl diphosphate <=> Diphosphate + trans,trans-Farnesyl diphosphate (R02003, EC 2.5.1.10). Catalysed by farnesyl diphosphate synthase: PODANSg8918; geranylgeranyl diphosphate synthase, type III: PODANSg7846.
(3) trans,trans-Farnesyl diphosphate + Isopentenyl diphosphate <=> Geranylgeranyl diphosphate. trans,trans-Farnesyl diphosphate + Isopentenyl diphosphate <=> Diphosphate + Geranylgeranyl diphosphate (R02061, EC 2.5.1.29). Catalysed by geranylgeranyl diphosphate synthase, type III: PODANSg7846.

## Reaction sequence 46
(1) L-Glutamate <=> L-Glutamyl 5-phosphate. ATP + L-Glutamate <=> ADP + L-Glutamyl 5-phosphate (R00239, EC 2.7.2.11). Catalysed by glutamate 5-kinase: PODANSg5248.
(2) L-Glutamyl 5-phosphate <=> L-Glutamate 5-semialdehyde. L-Glutamate 5-semialdehyde + Orthophosphate + NADP+ <=> L-Glutamyl 5-phosphate + NADPH + H+ (R03313, EC 1.2.1.41). Catalysed by glutamate-5-semialdehyde dehydrogenase: PODANSg7878.
(3) L-Glutamate 5-semialdehyde <=> (S)-1-Pyrroline-5-carboxylate. L-Glutamate 5-semialdehyde <=> (S)-1-Pyrroline-5-carboxylate + H2O (R03314). Non-enzymatic.
(4) (S)-1-Pyrroline-5-carboxylate <=> L-Proline. L-Proline + NADP+ <=> (S)-1-Pyrroline-5-carboxylate + NADPH + H+ (R01251, EC 1.5.1.2). Catalysed by pyrroline-5-carboxylate reductase: PODANSg5401.

## Reaction sequence 47
(1) Triacylglycerol <=> 1,2-Diacyl-sn-glycerol. Triacylglycerol + H2O <=> 1,2-Diacyl-sn-glycerol + Fatty acid (R02250, EC 3.1.1.3). Catalysed by triacylglycerol lipase: PODANSg965; TAG lipase / steryl ester hydrolase / phospholipase A2 / LPA acyltransferase: PODANSg2357; TAG lipase / lysophosphatidylethanolamine acyltransferase: PODANSg5659; lipase ATG15: PODANSg5425.
(2) 1,2-Diacyl-sn-glycerol <=> 1-Acylglycerol. 1,2-Diacyl-sn-glycerol + H2O <=> 1-Acylglycerol + Fatty acid (R02687, EC 3.1.1.3). Catalysed by triacylglycerol lipase: PODANSg965; TAG lipase / steryl ester hydrolase / phospholipase A2 / LPA acyltransferase: PODANSg2357; TAG lipase / lysophosphatidylethanolamine acyltransferase: PODANSg5659; lipase ATG15: PODANSg5425.
(3) 1-Acylglycerol <=> Glycerol. 1-Acylglycerol + H2O <=> Glycerol + Fatty acid (R01351, EC 3.1.1.23). Catalysed by acylglycerol lipase: PODANSg8386.

## Reaction sequence 48
(1) alpha-D-Glucose <=> alpha-D-Glucose 6-phosphate. Reaction R01786 (PODANSg09944, PODANSg3980), as in step 1 of reaction sequence 10.
(2) alpha-D-Glucose 6-phosphate <=> D-Glucose 1-phosphate. D-Glucose 1-phosphate <=> alpha-D-Glucose 6-phosphate (R00959, EC 5.4.2.2). Catalysed by phosphoglucomutase: PODANSg2151.
(3) D-Glucose 1-phosphate <=> UDP-glucose. UTP + D-Glucose 1-phosphate <=> Diphosphate + UDP-glucose (R00289, EC 2.7.7.9). Catalysed by UTP--glucose-1-phosphate uridylyltransferase: PODANSg10020.

## Reaction sequence 49
(1) Phosphatidylethanolamine <=> Phosphatidyl-N-methylethanolamine. S-Adenosyl-L-methionine + Phosphatidylethanolamine <=> S-Adenosyl-L-homocysteine + Phosphatidyl-N-methylethanolamine (R02056, EC 2.1.1.17). Catalysed by phosphatidylethanolamine/phosphatidyl-N-methylethanolamine N-methyltransferase: PODANSg2990; phosphatidylethanolamine N-methyltransferase: PODANSg7273.
(2) Phosphatidyl-N-methylethanolamine <=> Phosphatidyl-N-dimethylethanolamine. S-Adenosyl-L-methionine + Phosphatidyl-N-methylethanolamine <=> S-Adenosyl-L-homocysteine + Phosphatidyl-N-dimethylethanolamine (R03424, EC 2.1.1.71). Catalysed by phosphatidylethanolamine/phosphatidyl-N-methylethanolamine N-methyltransferase: PODANSg2990.
(3) Phosphatidyl-N-dimethylethanolamine <=> Phosphatidylcholine. S-Adenosyl-L-methionine + Phosphatidyl-N-dimethylethanolamine <=> S-Adenosyl-L-homocysteine + Phosphatidylcholine (R01320, EC 2.1.1.71). Catalysed by phosphatidylethanolamine/phosphatidyl-N-methylethanolamine N-methyltransferase: PODANSg2990.

## Reaction sequence 50
(1) Ethanolamine <=> Ethanolamine phosphate. ATP + Ethanolamine <=> ADP + Ethanolamine phosphate (R01468, EC 2.7.1.82). Catalysed by ethanolamine kinase: PODANSg2100.
(2) Ethanolamine phosphate <=> CDP-ethanolamine. CTP + Ethanolamine phosphate <=> Diphosphate + CDP-ethanolamine (R02038, EC 2.7.7.14). Catalysed by ethanolamine-phosphate cytidylyltransferase: PODANSg8848.
(3) CDP-ethanolamine <=> Phosphatidylethanolamine. CDP-ethanolamine + 1,2-Diacyl-sn-glycerol <=> CMP + Phosphatidylethanolamine (R02057, EC 2.7.8.1). Catalysed by ethanolaminephosphotransferase: PODANSg09452, PODANSg4531.

## Reaction sequence 51
(1) Phosphatidate <=> CDP-diacylglycerol. CTP + Phosphatidate <=> Diphosphate + CDP-diacylglycerol (R01799, EC 2.7.7.41). Catalysed by phosphatidate cytidylyltransferase: PODANSg321.
(2) CDP-diacylglycerol <=> Phosphatidylserine. CDP-diacylglycerol + L-Serine <=> CMP + Phosphatidylserine (R01800, EC 2.7.8.8). Catalysed by CDP-diacylglycerol---serine O-phosphatidyltransferase: PODANSg9289.
(3) Phosphatidylserine <=> Phosphatidylethanolamine. Phosphatidylserine <=> Phosphatidylethanolamine + CO2 (R02055, EC 4.1.1.65). Catalysed by phosphatidylserine decarboxylase: PODANSg1809, PODANSg7951, PODANSg9067.

## Reaction sequence 52
(1) Carbamoyl phosphate + L-Ornithine <=> L-Citrulline. Carbamoyl phosphate + L-Ornithine <=> Orthophosphate + L-Citrulline (R01398, EC 2.1.3.3). Catalysed by ornithine carbamoyltransferase: PODANSg6483.

This pathway is Metabolic pathways - Podospora anserina.
KEGG pathway pan01100
